blankName (saracardoso/Metabolic_Models): Terpenoid backbone biosynthesis
Organism: Homo sapiens
10 reactions and 8 genes.

1. MAR01573, EC 2.3.3.10
   acetoacetyl-CoA + acetyl-CoA + H2O → CoA + H+ + HMG-CoA  (mitochondria)
   Genes: HMGCS2
   Evidence: PMID 11479731, 11087424, 11108725, 1358203, 7893153
   KEGG R01978; MetaNetX MNXR100660, MNXR107257

2. MAR06901, EC 2.5.1.91
   farnesyl-PP + 7 isopentenyl-pPP → all-trans-decaprenyl-diphosphate + 7 PPi  (cytosol)
   Genes: PDSS1 or PDSS2
   KEGG R09249; MetaNetX MNXR97778

3. MAR06903, EC 2.5.1.39
   4-hydroxybenzoate + all-trans-decaprenyl-diphosphate → 3-decaprenyl-4-hydroxybenzoate + PPi  (mitochondria)
   Genes: COQ2
   KEGG R07273; MetaNetX MNXR110956

4. MAR06904, EC 1.14.13.-
   3-decaprenyl-4-hydroxybenzoate + H+ + NADPH + O2 → 3,4-dihydroxy-5-all-trans-decaprenylbenzoate + H2O + NADP+  (mitochondria)
   Genes: COQ6

5. MAR06905, EC 2.1.1.114
   3,4-dihydroxy-5-all-trans-decaprenylbenzoate + SAM → 3-methoxy-4-hydroxy-5-all-trans-decaprenylbenzoate + H+ + SAH  (mitochondria)
   Genes: COQ3

6. MAR06906, EC 4.1.1.-
   3-methoxy-4-hydroxy-5-all-trans-decaprenylbenzoate + H+ → 2-methoxy-6-(all-trans-decaprenyl)phenol + CO2  (mitochondria)

7. MAR06907, EC 1.14.13.-
   2-methoxy-6-(all-trans-decaprenyl)phenol + H+ + NADPH + O2 → 2-methoxy-6-all trans-decaprenyl-2-methoxy-1,4-benzoquinol + H2O + NADP+  (mitochondria)
   Genes: COQ6

8. MAR06908, EC 2.1.1.201
   2-methoxy-6-all trans-decaprenyl-2-methoxy-1,4-benzoquinol + SAM → 6-methoxy-3-methyl-2-all-trans-decaprenyl-1,4-benzoquinol + H+ + SAH  (mitochondria)
   Genes: COQ5

9. MAR06909, EC 1.14.-.-
   6-methoxy-3-methyl-2-all-trans-decaprenyl-1,4-benzoquinol + H+ + NADPH + O2 → 3-demethylubiquinol-10 + H2O + NADP+  (mitochondria)
   Genes: COQ7

10. MAR06910, EC 2.1.1.64
   3-demethylubiquinol-10 + SAM → H+ + SAH + ubiquinol  (mitochondria)
   Genes: COQ3
   MetaNetX MNXR122729

Genes: HMGCS2, PDSS1, PDSS2, COQ2, COQ6, COQ3, COQ5, COQ7